Sulfur metabolism in Mycobacterium tuberculosis (strain KZN 1435 / MDR)
Subsystem of Path2Models BMID000000140450, a genome-scale metabolic model of Mycobacterium tuberculosis (strain KZN 1435 / MDR). It holds 14 reactions and 26 genes.
The model assigns no subsystems; reactions are grouped by the KEGG pathway of their KEGG reaction, so a group may be only a fragment of its pathway. Arrows are two-way because the pipeline did not curate directions.

reaction | equation | compartment | EC | gene rule | PMID
O3-acetyl-L-serine:hydrogen-sulfide 2-amino-2-carboxyethyltransferase | acetate + L-cysteine zwitterion <=> O-acetyl-L-serine zwitterion + hydrogen sulfide | intracellular | 2.5.1.47, 2.5.1.49, 2.5.1.65, 4.2.99.8 | TBMG_01644 or TBMG_02642 or TBMG_03142 or TBMG_03726 or MetaCyc_GH8E_1703_MONOMER or MetaCyc_GH8E_2733_MONOMER or MetaCyc_GH8E_3255_MONOMER | -
acetyl-CoA:L-serine O-acetyltransferase | CoA + O-acetyl-L-serine zwitterion <=> acetyl-CoA(4-) + L-serine | intracellular | 2.3.1.30 | TBMG_01643 or MetaCyc_GH8E_1702_MONOMER | -
O4-succinyl-L-homoserine:hydrogen sulfide S-(3-amino-3-carboxypropyl)transferase | O-succinyl-L-homoserinate(1-) + hydrogen sulfide <=> homocysteine zwitterion + succinate(2-) | intracellular | 2.5.1.-, 2.5.1.48, 4.2.99.9 | TBMG_00391 or TBMG_02908 or MetaCyc_GH8E_402_MONOMER | -
Taurine, 2-oxoglutarate:O2 oxidoreductase (sulfite-forming) | CO(2) + ammonioacetaldehyde + succinate(2-) + HSO(3)(-) <=> 2-oxoglutarate + taurine + dioxygen | intracellular | 1.14.11.17 | TBMG_03457 | -
Hydrogen-sulfide:ferredoxin oxidoreductase | 8 H(+) + 3 reduced ferredoxin + HSO(3)(-) <=> 3 oxidized ferredoxin + 3 H2O + hydrogen sulfide | intracellular | 1.8.7.1 | TBMG_01584 | -
hydrogen-sulfide:NADP+ oxidoreductase | 3 H2O + 3 NADP(+) + hydrogen sulfide <=> 3 H(+) + 3 NADPH + HSO(3)(-) | intracellular | 1.8.1.2, 1.8.2.2 | TBMG_01584 or MetaCyc_GH8E_1642_MONOMER | -
adenosine 3',5'-bisphosphate,sulfite:oxidized-thioredoxin oxidoreductase (3'-phosphoadenosine-5'-phosphosulfate -forming) | H(+) + thioredoxin disulfide + adenosine 3',5'-bisphosphate + HSO(3)(-) <=> thioredoxin + 3'-phosphoadenosine-5'-phosphosulfate | intracellular | 1.8.4.8 | TBMG_01583 or MetaCyc_GH8E_1641_MONOMER | -
ATP:adenylylsulfate 3'-phosphotransferase | H(+) + 3'-phosphoadenosine-5'-phosphosulfate + ADP <=> adenosine 5'-phosphosulfate + ATP | intracellular | 2.7.1.25 | TBMG_02695 or TBMG_01850 or MetaCyc_GH8E_2790_MONOMER | -
ATP:sulfate adenylyltransferase | H(+) + ATP + sulfate <=> diphosphate(3-) + adenosine 5'-phosphosulfate | intracellular | 2.7.7.4 | TBMG_02695 or TBMG_02696 or MetaCyc_GH8E_2790_MONOMER or MetaCyc_GH8E_2791_MONOMER | -
3'-Phospho-5'-adenylyl sulfate 3'-phosphohydrolase | H2O + 3'-phosphoadenosine-5'-phosphosulfate <=> adenosine 5'-phosphosulfate + phosphate | intracellular | 3.1.3.7 | TBMG_01850 or TBMG_02695 | -
ADP:sulfate adenylyltransferase | H(+) + sulfate + ADP <=> adenosine 5'-phosphosulfate + phosphate | intracellular | 2.7.7.5 | TBMG_02695 or TBMG_02696 | -
Adenylylsulfate sulfohydrolase | H2O + adenosine 5'-phosphosulfate <=> 2 H(+) + AMP + sulfate | intracellular | 3.6.2.1 | TBMG_02695 or TBMG_02696 | -
hydrogen-sulfide:acceptor oxidoreductase | 3 H2O + hydrogen sulfide + an oxidized electron acceptor <=> 6 H(+) + AH2 + HSO(3)(-) | intracellular | 1.8.99.1 | TBMG_01584 | -
thiosulfate:cyanide sulfurtranserase | H(+) + hydrogen cyanide + trioxidosulfanidosulfate(1-) <=> H(+) + isothiocyanic acid + HSO(3)(-) | intracellular | 2.8.1.1 | MetaCyc_GH8E_856_MONOMER or MetaCyc_GH8E_1754_MONOMER or MetaCyc_GH8E_3274_MONOMER or MetaCyc_GH8E_3452_MONOMER | -

Genes: TBMG_02695, TBMG_02696, MetaCyc_GH8E_2790_MONOMER, MetaCyc_GH8E_2791_MONOMER, TBMG_01850, TBMG_00391, TBMG_02908, MetaCyc_GH8E_402_MONOMER, TBMG_01644, TBMG_02642, TBMG_03142, TBMG_03726, MetaCyc_GH8E_1703_MONOMER, MetaCyc_GH8E_2733_MONOMER, MetaCyc_GH8E_3255_MONOMER, TBMG_01643, MetaCyc_GH8E_1702_MONOMER, TBMG_03457, TBMG_01584, TBMG_01583, MetaCyc_GH8E_1641_MONOMER, MetaCyc_GH8E_1642_MONOMER, MetaCyc_GH8E_856_MONOMER, MetaCyc_GH8E_1754_MONOMER, MetaCyc_GH8E_3274_MONOMER, MetaCyc_GH8E_3452_MONOMER